2702.177 (emmamglass/Gardnerella_Pangenome): Selenocompound metabolism
Organism: Gardnerella vaginalis
6 reactions and 16 genes.
The model file names no subsystems; reactions are grouped by the subsystem or pathway that their identifiers have in BiGG, VMH, KEGG or MetaCyc, so a group may be only a fragment of its pathway.
Identifiers like abq:ABAZ39_06030 are KEGG genes, often of other species, which seem to stand in for this genome's matching genes.

1. ATP:selenate adenylyltransferase (rxn23129_c), EC 2.7.7.4
   Selenate + ATP ⇌ PPi + Adenylylselenate  (cytosol)
   Genes: abq:ABAZ39_06030 or pmob:HG718_01310 or rpd:RPD_1153 or gak:X907_0578 or rpe:RPE_1761

2. CHLREDRAFT_179884 aminotransferase-like protein [SP:A8JGE3_CHLRE] (rxn34306_c), EC 4.4.1.16
   Selenocysteine + AH2 ⇌ Selenide + A + L-Alanine  (cytosol)
   Genes: gva:HMPREF0424_0386 or cuj:CUL131002_1183c or rvi:RVIR1_05940

3. Hydrogen selenide:NADP+ oxidoreductase (rxn32752_c), EC 1.8.1.-, 1.8.1.9
   Selenite + 3 NADPH + 4 H+ ⇌ 3 H2O + 3 NADP + Selenide  (cytosol)
   Genes: fll:EI427_00450 or nou:Natoc_1353 or gva:HMPREF0424_0054 or paek:D3873_09615 or mter:4434518_02166

4. 5-methyltetrahydropteroyltri-L-glutamate:L-selenohomocysteine Se-methyltransferase (rxn16206_c), EC 2.1.1.13, 2.1.1.14
   Selenohomocysteine + 5-Methyltetrahydropteroyltri-L-glutamate ⇌ Selenomethionine + Tetrahydropteroyltri-L-glutamate  (cytosol)
   Genes: gva:HMPREF0424_0934 or daa:AKL17_2636

5. Selenomethionine:tRNAMet ligase (AMP-forming) (rxn06781_c), EC 6.1.1.10
   ATP + 2 H+ + Selenomethionine + tRNA(Met) ⇌ Selenomethionyl-tRNA(Met) + PPi + AMP  (cytosol)
   Genes: gva:HMPREF0424_1256

6. methaneselenol:NADP+ oxidoreductase (rxn16213_c), EC 1.8.1.9
   Methylselenic acid + 2 NADPH + 3 H+ ⇌ Methaneselenol + 2 H2O + 2 NADP  (cytosol)
   Genes: fll:EI427_00450 or nou:Natoc_1353 or gva:HMPREF0424_0054 or paek:D3873_09615 or mter:4434518_02166